Saccharomyces cerevisiae-M-839.6428285154482 (SandraCastilloPriego/CarveFungi): Biosynthesis of unsaturated fatty acids
Organism: Saccharomyces cerevisiae
5 reactions.
The model file names no subsystems; reactions are grouped by the subsystem or pathway that their identifiers have in BiGG, VMH, KEGG or MetaCyc, so a group may be only a fragment of its pathway.

1. acyl-CoA desaturase (1.14.19.1) (UF00433_C)
   2 ferrocytochrome b5 + dioxygen + palmitoyl-CoA(4-) + 2 H+ -> 2 water + (9Z)-palmitoleoyl-CoA + 2 ferricytochrome b5  (cytosol)
   KEGG R02222

2. acyl-CoA desaturase (1.14.19.1) (UF00435_C)
   2 ferrocytochrome b5 + dioxygen + stearoyl-CoA(4-) + 2 H+ -> 2 water + 2 ferricytochrome b5 + (9Z)-oleoyl-CoA  (cytosol)
   KEGG R02222

3. acyl-CoA desaturase (1.14.19.1) (UF00434_C)
   2 ferrocytochrome b5 + dioxygen + (9Z)-oleoyl-CoA + 2 H+ -> 2 ferricytochrome b5 + (9Z,12Z)-linoleoyl-CoA + 2 water  (cytosol)
   KEGG R02222

4. acyl-CoA desaturase (1.14.19.1) (UF00436_C)
   2 ferrocytochrome b5 + 2 H+ + (9Z,12Z)-linoleoyl-CoA + dioxygen -> 2 ferricytochrome b5 + 2 water + (9Z,12Z,15Z)-alpha-linolenoyl-CoA  (cytosol)
   KEGG R02222

5. Docosanoyl-CoA + H2O <=> CoA + Docosanoic acid (3.1.2.-) (UF01546_X)
   behenoyl-CoA(4-) + water -> behenate + coenzyme A(4-) + H+  (peroxisome)
   KEGG R08184